Fatty acid metabolism - Paracoccus albus
KEGG pathway pals01212
Organism: Paracoccus albus (Prokaryotes > Bacteria > Alphaproteobacteria > Paracoccus)
Derived from the reference map by orthology, which does not show that the pathway is active here.
Only part of this genome's gene assignments is listed here.
Class: Pathway map

[Fatty acid biosynthesis, elongation (module M00083, complete in this genome)]
(1) Acetyl-[acyl-carrier protein] + Malonyl-[acyl-carrier protein] => Acetoacetyl-[acp]. Acetyl-[acyl-carrier protein] + Malonyl-[acyl-carrier protein] <=> Acetoacetyl-[acp] + CO2 + Acyl-carrier protein (R04355, EC 2.3.1.179, 2.3.1.41). Catalysed by 3-oxoacyl-[acyl-carrier-protein] synthase I: fabB (PAF20_11385); 3-oxoacyl-[acyl-carrier-protein] synthase II: fabF (PAF20_08050).
(2) Acetoacetyl-[acp] => (3R)-3-Hydroxybutanoyl-[acyl-carrier protein]. (3R)-3-Hydroxybutanoyl-[acyl-carrier protein] + NADP+ <=> Acetoacetyl-[acp] + NADPH + H+ (R04533, EC 1.1.1.100). Catalysed by 3-oxoacyl-[acyl-carrier protein] reductase: fabG (PAF20_03795), PAF20_14910, PAF20_17550, fabG (PAF20_17575).
(3) (3R)-3-Hydroxybutanoyl-[acyl-carrier protein] => But-2-enoyl-[acyl-carrier protein]. (3R)-3-Hydroxybutanoyl-[acyl-carrier protein] <=> But-2-enoyl-[acyl-carrier protein] + H2O (R04428, EC 4.2.1.59). Catalysed by 3-hydroxyacyl-[acyl-carrier protein] dehydratase / trans-2-decenoyl-[acyl-carrier protein] isomerase: fabA (PAF20_11380); 3-hydroxyacyl-[acyl-carrier-protein] dehydratase: fabZ (PAF20_05085).
(4) But-2-enoyl-[acyl-carrier protein] => Butyryl-[acp]. Butyryl-[acp] + NAD+ <=> But-2-enoyl-[acyl-carrier protein] + NADH + H+ (R04429, EC 1.3.1.9). Catalysed by enoyl-[acyl-carrier protein] reductase I: fabI (PAF20_09365), PAF20_11390. Alternatively: Butyryl-[acp] + NADP+ <=> But-2-enoyl-[acyl-carrier protein] + NADPH + H+ (R04430, EC 1.3.1.10). Catalysed by enoyl-[acyl-carrier protein] reductase I: fabI, PAF20_11390.
(5) Butyryl-[acp] + Malonyl-[acyl-carrier protein] => 3-Oxohexanoyl-[acp]. Butyryl-[acp] + Malonyl-[acyl-carrier protein] <=> 3-Oxohexanoyl-[acp] + CO2 + Acyl-carrier protein (R04952, EC 2.3.1.179, 2.3.1.41). Catalysed by 3-oxoacyl-[acyl-carrier-protein] synthase I: fabB; 3-oxoacyl-[acyl-carrier-protein] synthase II: fabF.
(6) 3-Oxohexanoyl-[acp] => (3R)-3-Hydroxyhexanoyl-[acyl-carrier protein]. (3R)-3-Hydroxyhexanoyl-[acyl-carrier protein] + NADP+ <=> 3-Oxohexanoyl-[acp] + NADPH + H+ (R04953, EC 1.1.1.100). Catalysed by 3-oxoacyl-[acyl-carrier protein] reductase: fabG, PAF20_14910, PAF20_17550.
(7) (3R)-3-Hydroxyhexanoyl-[acyl-carrier protein] => trans-Hex-2-enoyl-[acp]. (3R)-3-Hydroxyhexanoyl-[acyl-carrier protein] <=> trans-Hex-2-enoyl-[acp] + H2O (R04954, EC 4.2.1.59). Catalysed by 3-hydroxyacyl-[acyl-carrier protein] dehydratase / trans-2-decenoyl-[acyl-carrier protein] isomerase: fabA; 3-hydroxyacyl-[acyl-carrier-protein] dehydratase: fabZ.
(8) trans-Hex-2-enoyl-[acp] => Hexanoyl-[acp]. Hexanoyl-[acp] + NAD+ <=> trans-Hex-2-enoyl-[acp] + NADH + H+ (R04955, EC 1.3.1.9). Catalysed by enoyl-[acyl-carrier protein] reductase I: fabI, PAF20_11390. Alternatively: Hexanoyl-[acp] + NADP+ <=> trans-Hex-2-enoyl-[acp] + NADPH + H+ (R04956, EC 1.3.1.10). Catalysed by enoyl-[acyl-carrier protein] reductase I: fabI, PAF20_11390.
(9) Hexanoyl-[acp] + Malonyl-[acyl-carrier protein] => 3-Oxooctanoyl-[acp]. Hexanoyl-[acp] + Malonyl-[acyl-carrier protein] <=> 3-Oxooctanoyl-[acp] + CO2 + Acyl-carrier protein (R04957, EC 2.3.1.179, 2.3.1.41). Catalysed by 3-oxoacyl-[acyl-carrier-protein] synthase I: fabB; 3-oxoacyl-[acyl-carrier-protein] synthase II: fabF.
(10) 3-Oxooctanoyl-[acp] => (3R)-3-Hydroxyoctanoyl-[acyl-carrier protein]. (3R)-3-Hydroxyoctanoyl-[acyl-carrier protein] + NADP+ <=> 3-Oxooctanoyl-[acp] + NADPH + H+ (R04536, EC 1.1.1.100). Catalysed by 3-oxoacyl-[acyl-carrier protein] reductase: fabG, PAF20_14910, PAF20_17550.
(11) (3R)-3-Hydroxyoctanoyl-[acyl-carrier protein] => trans-Oct-2-enoyl-[acp]. (3R)-3-Hydroxyoctanoyl-[acyl-carrier protein] <=> trans-Oct-2-enoyl-[acp] + H2O (R04537, EC 4.2.1.59). Catalysed by 3-hydroxyacyl-[acyl-carrier protein] dehydratase / trans-2-decenoyl-[acyl-carrier protein] isomerase: fabA; 3-hydroxyacyl-[acyl-carrier-protein] dehydratase: fabZ.
(12) trans-Oct-2-enoyl-[acp] => Octanoyl-[acp]. Octanoyl-[acp] + NAD+ <=> trans-Oct-2-enoyl-[acp] + NADH + H+ (R04958, EC 1.3.1.9). Catalysed by enoyl-[acyl-carrier protein] reductase I: fabI, PAF20_11390. Alternatively: Octanoyl-[acp] + NADP+ <=> trans-Oct-2-enoyl-[acp] + NADPH + H+ (R04959, EC 1.3.1.10). Catalysed by enoyl-[acyl-carrier protein] reductase I: fabI, PAF20_11390.
(13) Octanoyl-[acp] + Malonyl-[acyl-carrier protein] => 3-Oxodecanoyl-[acp]. Octanoyl-[acp] + Malonyl-[acyl-carrier protein] <=> 3-Oxodecanoyl-[acp] + CO2 + Acyl-carrier protein (R04960, EC 2.3.1.179, 2.3.1.41). Catalysed by 3-oxoacyl-[acyl-carrier-protein] synthase I: fabB; 3-oxoacyl-[acyl-carrier-protein] synthase II: fabF.
(14) 3-Oxodecanoyl-[acp] => (3R)-3-Hydroxydecanoyl-[acyl-carrier protein]. (3R)-3-Hydroxydecanoyl-[acyl-carrier protein] + NADP+ <=> 3-Oxodecanoyl-[acp] + NADPH (R04534, EC 1.1.1.100). Catalysed by 3-oxoacyl-[acyl-carrier protein] reductase: fabG, PAF20_14910, PAF20_17550.
(15) (3R)-3-Hydroxydecanoyl-[acyl-carrier protein] => trans-Dec-2-enoyl-[acp]. (3R)-3-Hydroxydecanoyl-[acyl-carrier protein] <=> trans-Dec-2-enoyl-[acp] + H2O (R04535, EC 4.2.1.59). Catalysed by 3-hydroxyacyl-[acyl-carrier protein] dehydratase / trans-2-decenoyl-[acyl-carrier protein] isomerase: fabA; 3-hydroxyacyl-[acyl-carrier-protein] dehydratase: fabZ.
(16) trans-Dec-2-enoyl-[acp] => Decanoyl-[acp]. Decanoyl-[acp] + NAD+ <=> trans-Dec-2-enoyl-[acp] + NADH + H+ (R04961, EC 1.3.1.9). Catalysed by enoyl-[acyl-carrier protein] reductase I: fabI, PAF20_11390. Alternatively: Decanoyl-[acp] + NADP+ <=> trans-Dec-2-enoyl-[acp] + NADPH + H+ (R04962, EC 1.3.1.10). Catalysed by enoyl-[acyl-carrier protein] reductase I: fabI, PAF20_11390.
(17) Decanoyl-[acp] + Malonyl-[acyl-carrier protein] => 3-Oxododecanoyl-[acp]. Decanoyl-[acp] + Malonyl-[acyl-carrier protein] <=> 3-Oxododecanoyl-[acp] + CO2 + Acyl-carrier protein (R04963, EC 2.3.1.179, 2.3.1.41). Catalysed by 3-oxoacyl-[acyl-carrier-protein] synthase I: fabB; 3-oxoacyl-[acyl-carrier-protein] synthase II: fabF.
(18) 3-Oxododecanoyl-[acp] => (3R)-3-Hydroxydodecanoyl-[acyl-carrier protein]. (3R)-3-Hydroxydodecanoyl-[acyl-carrier protein] + NADP+ <=> 3-Oxododecanoyl-[acp] + NADPH + H+ (R04964, EC 1.1.1.100). Catalysed by 3-oxoacyl-[acyl-carrier protein] reductase: fabG, PAF20_14910, PAF20_17550.
(19) (3R)-3-Hydroxydodecanoyl-[acyl-carrier protein] => trans-Dodec-2-enoyl-[acp]. (3R)-3-Hydroxydodecanoyl-[acyl-carrier protein] <=> trans-Dodec-2-enoyl-[acp] + H2O (R04965, EC 4.2.1.59). Catalysed by 3-hydroxyacyl-[acyl-carrier protein] dehydratase / trans-2-decenoyl-[acyl-carrier protein] isomerase: fabA; 3-hydroxyacyl-[acyl-carrier-protein] dehydratase: fabZ.
(20) trans-Dodec-2-enoyl-[acp] => Dodecanoyl-[acyl-carrier protein]. Dodecanoyl-[acyl-carrier protein] + NAD+ <=> trans-Dodec-2-enoyl-[acp] + NADH + H+ (R04724, EC 1.3.1.9). Catalysed by enoyl-[acyl-carrier protein] reductase I: fabI, PAF20_11390. Alternatively: Dodecanoyl-[acyl-carrier protein] + NADP+ <=> trans-Dodec-2-enoyl-[acp] + NADPH + H+ (R04725, EC 1.3.1.10). Catalysed by enoyl-[acyl-carrier protein] reductase I: fabI, PAF20_11390.
(21) Dodecanoyl-[acyl-carrier protein] + Malonyl-[acyl-carrier protein] => 3-Oxotetradecanoyl-[acp]. Dodecanoyl-[acyl-carrier protein] + Malonyl-[acyl-carrier protein] <=> 3-Oxotetradecanoyl-[acp] + CO2 + Acyl-carrier protein (R04726, EC 2.3.1.179, 2.3.1.41). Catalysed by 3-oxoacyl-[acyl-carrier-protein] synthase I: fabB; 3-oxoacyl-[acyl-carrier-protein] synthase II: fabF.
(22) 3-Oxotetradecanoyl-[acp] => (3R)-3-Hydroxytetradecanoyl-[acyl-carrier protein]. (3R)-3-Hydroxytetradecanoyl-[acyl-carrier protein] + NADP+ <=> 3-Oxotetradecanoyl-[acp] + NADPH + H+ (R04566, EC 1.1.1.100). Catalysed by 3-oxoacyl-[acyl-carrier protein] reductase: fabG, PAF20_14910, PAF20_17550.
(23) (3R)-3-Hydroxytetradecanoyl-[acyl-carrier protein] => trans-Tetradec-2-enoyl-[acp]. (3R)-3-Hydroxytetradecanoyl-[acyl-carrier protein] <=> trans-Tetradec-2-enoyl-[acp] + H2O (R04568, EC 4.2.1.59). Catalysed by 3-hydroxyacyl-[acyl-carrier protein] dehydratase / trans-2-decenoyl-[acyl-carrier protein] isomerase: fabA; 3-hydroxyacyl-[acyl-carrier-protein] dehydratase: fabZ.
(24) trans-Tetradec-2-enoyl-[acp] => Tetradecanoyl-[acp]. Tetradecanoyl-[acp] + NAD+ <=> trans-Tetradec-2-enoyl-[acp] + NADH + H+ (R04966, EC 1.3.1.9). Catalysed by enoyl-[acyl-carrier protein] reductase I: fabI, PAF20_11390. Alternatively: Tetradecanoyl-[acp] + NADP+ <=> trans-Tetradec-2-enoyl-[acp] + NADPH + H+ (R04967, EC 1.3.1.10). Catalysed by enoyl-[acyl-carrier protein] reductase I: fabI, PAF20_11390.
(25) Tetradecanoyl-[acp] + Malonyl-[acyl-carrier protein] => 3-Oxohexadecanoyl-[acp]. Tetradecanoyl-[acp] + Malonyl-[acyl-carrier protein] <=> 3-Oxohexadecanoyl-[acp] + CO2 + Acyl-carrier protein (R04968, EC 2.3.1.179, 2.3.1.41). Catalysed by 3-oxoacyl-[acyl-carrier-protein] synthase I: fabB; 3-oxoacyl-[acyl-carrier-protein] synthase II: fabF.
(26) 3-Oxohexadecanoyl-[acp] => (3R)-3-Hydroxypalmitoyl-[acyl-carrier protein]. (3R)-3-Hydroxypalmitoyl-[acyl-carrier protein] + NADP+ <=> 3-Oxohexadecanoyl-[acp] + NADPH + H+ (R04543, EC 1.1.1.100). Catalysed by 3-oxoacyl-[acyl-carrier protein] reductase: fabG, PAF20_14910, PAF20_17550.
(27) (3R)-3-Hydroxypalmitoyl-[acyl-carrier protein] => trans-Hexadec-2-enoyl-[acp]. (3R)-3-Hydroxypalmitoyl-[acyl-carrier protein] <=> trans-Hexadec-2-enoyl-[acp] + H2O (R04544, EC 4.2.1.59). Catalysed by 3-hydroxyacyl-[acyl-carrier protein] dehydratase / trans-2-decenoyl-[acyl-carrier protein] isomerase: fabA; 3-hydroxyacyl-[acyl-carrier-protein] dehydratase: fabZ.
(28) trans-Hexadec-2-enoyl-[acp] => Hexadecanoyl-[acp]. Hexadecanoyl-[acp] + NAD+ <=> trans-Hexadec-2-enoyl-[acp] + NADH + H+ (R04969, EC 1.3.1.9). Catalysed by enoyl-[acyl-carrier protein] reductase I: fabI, PAF20_11390. Alternatively: Hexadecanoyl-[acp] + NADP+ <=> trans-Hexadec-2-enoyl-[acp] + NADPH + H+ (R04970, EC 1.3.1.10). Catalysed by enoyl-[acyl-carrier protein] reductase I: fabI, PAF20_11390.

[beta-Oxidation (module M00087, complete in this genome)]
(1) Palmitoyl-CoA => trans-Hexadec-2-enoyl-CoA. Palmitoyl-CoA + FAD <=> trans-Hexadec-2-enoyl-CoA + FADH2 (R01279, EC 1.3.8.7). Catalysed by acyl-CoA dehydrogenase: PAF20_08600.
(2) trans-Hexadec-2-enoyl-CoA <=> (S)-3-Hydroxyhexadecanoyl-CoA. (S)-3-Hydroxyhexadecanoyl-CoA <=> trans-Hexadec-2-enoyl-CoA + H2O (R04738, EC 4.2.1.17). Catalysed by 3-hydroxyacyl-CoA dehydrogenase / enoyl-CoA hydratase / 3-hydroxybutyryl-CoA epimerase: PAF20_09575.
(3) (S)-3-Hydroxyhexadecanoyl-CoA <=> 3-Oxopalmitoyl-CoA. (S)-3-Hydroxyhexadecanoyl-CoA + NAD+ <=> 3-Oxopalmitoyl-CoA + NADH + H+ (R04737, EC 1.1.1.35). Catalysed by 3-hydroxyacyl-CoA dehydrogenase / enoyl-CoA hydratase / 3-hydroxybutyryl-CoA epimerase: PAF20_09575; 3-hydroxyacyl-CoA dehydrogenase: PAF20_10555, PAF20_13155, PAF20_14155.
(4) 3-Oxopalmitoyl-CoA <=> Tetradecanoyl-CoA + Acetyl-CoA. Tetradecanoyl-CoA + Acetyl-CoA <=> CoA + 3-Oxopalmitoyl-CoA (R03991, EC 2.3.1.16). Catalysed by acetyl-CoA acyltransferase: PAF20_13160.
(5) Tetradecanoyl-CoA => trans-Tetradec-2-enoyl-CoA. Tetradecanoyl-CoA + FAD <=> trans-Tetradec-2-enoyl-CoA + FADH2 (R03990, EC 1.3.8.7). Catalysed by acyl-CoA dehydrogenase: PAF20_08600.
(6) trans-Tetradec-2-enoyl-CoA <=> (S)-3-Hydroxytetradecanoyl-CoA. (S)-3-Hydroxytetradecanoyl-CoA <=> trans-Tetradec-2-enoyl-CoA + H2O (R04740, EC 4.2.1.17). Catalysed by 3-hydroxyacyl-CoA dehydrogenase / enoyl-CoA hydratase / 3-hydroxybutyryl-CoA epimerase: PAF20_09575.
(7) (S)-3-Hydroxytetradecanoyl-CoA <=> 3-Oxotetradecanoyl-CoA. (S)-3-Hydroxytetradecanoyl-CoA + NAD+ <=> 3-Oxotetradecanoyl-CoA + NADH (R04739, EC 1.1.1.35). Catalysed by 3-hydroxyacyl-CoA dehydrogenase / enoyl-CoA hydratase / 3-hydroxybutyryl-CoA epimerase: PAF20_09575; 3-hydroxyacyl-CoA dehydrogenase: PAF20_10555, PAF20_13155, PAF20_14155.
(8) 3-Oxotetradecanoyl-CoA <=> Lauroyl-CoA + Acetyl-CoA. Lauroyl-CoA + Acetyl-CoA <=> CoA + 3-Oxotetradecanoyl-CoA (R03858, EC 2.3.1.16). Catalysed by acetyl-CoA acyltransferase: PAF20_13160.
(9) Lauroyl-CoA => 2-trans-Dodecenoyl-CoA. Lauroyl-CoA + FAD <=> 2-trans-Dodecenoyl-CoA + FADH2 (R03857, EC 1.3.8.7). Catalysed by acyl-CoA dehydrogenase: PAF20_08600.
(10) 2-trans-Dodecenoyl-CoA <=> (S)-3-Hydroxydodecanoyl-CoA. (S)-3-Hydroxydodecanoyl-CoA <=> 2-trans-Dodecenoyl-CoA + H2O (R04170, EC 4.2.1.17). Catalysed by 3-hydroxyacyl-CoA dehydrogenase / enoyl-CoA hydratase / 3-hydroxybutyryl-CoA epimerase: PAF20_09575.
(11) (S)-3-Hydroxydodecanoyl-CoA <=> 3-Oxododecanoyl-CoA. (S)-3-Hydroxydodecanoyl-CoA + NAD+ <=> 3-Oxododecanoyl-CoA + NADH + H+ (R04741, EC 1.1.1.35). Catalysed by 3-hydroxyacyl-CoA dehydrogenase / enoyl-CoA hydratase / 3-hydroxybutyryl-CoA epimerase: PAF20_09575; 3-hydroxyacyl-CoA dehydrogenase: PAF20_10555, PAF20_13155, PAF20_14155.
(12) 3-Oxododecanoyl-CoA <=> Decanoyl-CoA + Acetyl-CoA. Decanoyl-CoA + Acetyl-CoA <=> CoA + 3-Oxododecanoyl-CoA (R04742, EC 2.3.1.16). Catalysed by acetyl-CoA acyltransferase: PAF20_13160.
(13) Decanoyl-CoA => trans-Dec-2-enoyl-CoA. Decanoyl-CoA + FAD <=> trans-Dec-2-enoyl-CoA + FADH2 (R04754, EC 1.3.8.7). Catalysed by acyl-CoA dehydrogenase: PAF20_08600.
(14) trans-Dec-2-enoyl-CoA <=> (S)-Hydroxydecanoyl-CoA. (S)-Hydroxydecanoyl-CoA <=> trans-Dec-2-enoyl-CoA + H2O (R04744, EC 4.2.1.17). Catalysed by 3-hydroxyacyl-CoA dehydrogenase / enoyl-CoA hydratase / 3-hydroxybutyryl-CoA epimerase: PAF20_09575.
(15) (S)-Hydroxydecanoyl-CoA <=> 3-Oxodecanoyl-CoA. (S)-Hydroxydecanoyl-CoA + NAD+ <=> 3-Oxodecanoyl-CoA + NADH + H+ (R04743, EC 1.1.1.35). Catalysed by 3-hydroxyacyl-CoA dehydrogenase: PAF20_10555, PAF20_13155, PAF20_14155.
(16) 3-Oxodecanoyl-CoA <=> Octanoyl-CoA + Acetyl-CoA. Octanoyl-CoA + Acetyl-CoA <=> CoA + 3-Oxodecanoyl-CoA (R03778, EC 2.3.1.16). Catalysed by acetyl-CoA acyltransferase: PAF20_13160.
(17) Octanoyl-CoA => trans-Oct-2-enoyl-CoA. Octanoyl-CoA + FAD <=> trans-Oct-2-enoyl-CoA + FADH2 (R03777, EC 1.3.8.7). Catalysed by acyl-CoA dehydrogenase: PAF20_08600.
(18) trans-Oct-2-enoyl-CoA <=> (S)-3-Hydroxyoctanoyl-CoA. (S)-3-Hydroxyoctanoyl-CoA <=> trans-Oct-2-enoyl-CoA + H2O (R04746, EC 4.2.1.17). Catalysed by 3-hydroxyacyl-CoA dehydrogenase / enoyl-CoA hydratase / 3-hydroxybutyryl-CoA epimerase: PAF20_09575.
(19) (S)-3-Hydroxyoctanoyl-CoA <=> 3-Oxooctanoyl-CoA. (S)-3-Hydroxyoctanoyl-CoA + NAD+ <=> 3-Oxooctanoyl-CoA + NADH + H+ (R04745, EC 1.1.1.35). Catalysed by 3-hydroxyacyl-CoA dehydrogenase / enoyl-CoA hydratase / 3-hydroxybutyryl-CoA epimerase: PAF20_09575; 3-hydroxyacyl-CoA dehydrogenase: PAF20_10555, PAF20_13155, PAF20_14155.
(20) 3-Oxooctanoyl-CoA <=> Hexanoyl-CoA + Acetyl-CoA. Hexanoyl-CoA + Acetyl-CoA <=> CoA + 3-Oxooctanoyl-CoA (R04747, EC 2.3.1.16). Catalysed by acetyl-CoA acyltransferase: PAF20_13160.
(21) Hexanoyl-CoA => trans-Hex-2-enoyl-CoA. Hexanoyl-CoA + FAD <=> trans-Hex-2-enoyl-CoA + FADH2 (R04751, EC 1.3.8.7). Catalysed by acyl-CoA dehydrogenase: PAF20_08600.
(22) trans-Hex-2-enoyl-CoA <=> (S)-Hydroxyhexanoyl-CoA. (S)-Hydroxyhexanoyl-CoA <=> trans-Hex-2-enoyl-CoA + H2O (R04749, EC 4.2.1.17). Catalysed by 3-hydroxyacyl-CoA dehydrogenase / enoyl-CoA hydratase / 3-hydroxybutyryl-CoA epimerase: PAF20_09575.
(23) (S)-Hydroxyhexanoyl-CoA <=> 3-Oxohexanoyl-CoA. (S)-Hydroxyhexanoyl-CoA + NAD+ <=> 3-Oxohexanoyl-CoA + NADH + H+ (R04748, EC 1.1.1.35). Catalysed by 3-hydroxyacyl-CoA dehydrogenase / enoyl-CoA hydratase / 3-hydroxybutyryl-CoA epimerase: PAF20_09575; 3-hydroxyacyl-CoA dehydrogenase: PAF20_10555, PAF20_13155, PAF20_14155.
(24) 3-Oxohexanoyl-CoA <=> Butanoyl-CoA + Acetyl-CoA. Acetyl-CoA + Butanoyl-CoA <=> CoA + 3-Oxohexanoyl-CoA (R01177, EC 2.3.1.16, 2.3.1.9). Catalysed by acetyl-CoA C-acetyltransferase: PAF20_00945, PAF20_09565, PAF20_11175, PAF20_13160, PAF20_15860.
(25) Butanoyl-CoA <=> Crotonoyl-CoA. Butanoyl-CoA + FAD <=> FADH2 + Crotonoyl-CoA (R01175, EC 1.3.8.7). Catalysed by acyl-CoA dehydrogenase: PAF20_08600.
(26) Crotonoyl-CoA <=> (S)-3-Hydroxybutanoyl-CoA. (S)-3-Hydroxybutanoyl-CoA <=> Crotonoyl-CoA + H2O (R03026, EC 4.2.1.17). Catalysed by 3-hydroxyacyl-CoA dehydrogenase / enoyl-CoA hydratase / 3-hydroxybutyryl-CoA epimerase: PAF20_09575.
(27) (S)-3-Hydroxybutanoyl-CoA <=> Acetoacetyl-CoA. (S)-3-Hydroxybutanoyl-CoA + NAD+ <=> Acetoacetyl-CoA + NADH + H+ (R01975, EC 1.1.1.35). Catalysed by 3-hydroxyacyl-CoA dehydrogenase / enoyl-CoA hydratase / 3-hydroxybutyryl-CoA epimerase: PAF20_09575; 3-hydroxyacyl-CoA dehydrogenase: PAF20_10555, PAF20_13155, PAF20_14155.
(28) Acetoacetyl-CoA <=> Acetyl-CoA. 2 Acetyl-CoA <=> CoA + Acetoacetyl-CoA (R00238, EC 2.3.1.16, 2.3.1.9). Catalysed by acetyl-CoA C-acetyltransferase: PAF20_00945, PAF20_09565, PAF20_11175, PAF20_13160, PAF20_15860.

[Fatty acid biosynthesis, initiation (module M00082, complete in this genome)]
(1) Acetyl-CoA => Malonyl-CoA. ATP + Acetyl-CoA + HCO3- <=> ADP + Orthophosphate + Malonyl-CoA (R00742, EC 6.4.1.2). Catalysed by acetyl-CoA carboxylase, biotin carboxylase subunit: accC (PAF20_12450); acetyl-CoA carboxylase carboxyl transferase subunit alpha: PAF20_01690; acetyl-CoA carboxylase carboxyl transferase subunit beta: accD (PAF20_07905); acetyl-CoA carboxylase biotin carboxyl carrier protein: accB (PAF20_12445); acetyl-CoA/propionyl-CoA/long-chain acyl-CoA carboxylase, biotin carboxylase, biotin carboxyl carrier protein: PAF20_17210.
(2) Malonyl-CoA => Malonyl-[acyl-carrier protein]. Malonyl-CoA + Acyl-carrier protein <=> CoA + Malonyl-[acyl-carrier protein] (R01626, EC 2.3.1.39). Catalysed by [acyl-carrier-protein] S-malonyltransferase: fabD (PAF20_03785).
(3) From the substrate of step 1: Acetyl-CoA => Acetyl-[acyl-carrier protein]. Reaction R01624.
(4) Acetyl-[acyl-carrier protein] + Malonyl-[acyl-carrier protein] => Acetoacetyl-[acp]. Reaction R04355 (fabB, fabF), as in step 1 of module M00083.
* Alternative to steps 3-4: Acetyl-CoA + Malonyl-[acyl-carrier protein] => Acetoacetyl-[acp]. Acetyl-CoA + Malonyl-[acyl-carrier protein] <=> Acetoacetyl-[acp] + CoA + CO2 (R10707, EC 2.3.1.180). Catalysed by 3-oxoacyl-[acyl-carrier-protein] synthase III: PAF20_02710.

[Further reactions]
* Hexadecanoic acid => Palmitoyl-CoA. ATP + Hexadecanoic acid + CoA <=> AMP + Palmitoyl-CoA + Diphosphate (R01280, EC 6.2.1.3). Catalysed by long-chain-fatty-acid---CoA ligase: PAF20_01640, PAF20_18485.
* Hexadecanoyl-[acp] => 3-Oxostearoyl-[acp]. Hexadecanoyl-[acp] + Malonyl-[acyl-carrier protein] <=> 3-Oxostearoyl-[acp] + Acyl-carrier protein + CO2 (R07762, EC 2.3.1.179, 2.3.1.41). Catalysed by 3-oxoacyl-[acyl-carrier-protein] synthase I: fabB; 3-oxoacyl-[acyl-carrier-protein] synthase II: fabF.
* 3-Oxostearoyl-[acp] => (3R)-3-Hydroxyoctadecanoyl-[acyl-carrier protein]. 3-Oxostearoyl-[acp] + NADPH + H+ <=> (3R)-3-Hydroxyoctadecanoyl-[acyl-carrier protein] + NADP+ (R07763, EC 1.1.1.100). Catalysed by 3-oxoacyl-[acyl-carrier protein] reductase: fabG, PAF20_14910, PAF20_17550.
* (3R)-3-Hydroxyoctadecanoyl-[acyl-carrier protein] => (2E)-Octadecenoyl-[acp]. (3R)-3-Hydroxyoctadecanoyl-[acyl-carrier protein] <=> (2E)-Octadecenoyl-[acp] + H2O (R07764, EC 2.3.1.-, 4.2.1.-). Catalysed by 3-hydroxyacyl-[acyl-carrier-protein] dehydratase: fabZ.
* (2E)-Octadecenoyl-[acp] => Octadecanoyl-[acyl-carrier protein]. (2E)-Octadecenoyl-[acp] + NADH + H+ <=> Octadecanoyl-[acyl-carrier protein] + NAD+ (R07765, EC 1.3.1.9). Catalysed by enoyl-[acyl-carrier protein] reductase I: fabI, PAF20_11390.

[Modules complete in this genome]
* beta-Oxidation, acyl-CoA synthesis (M00086)
* Fatty acid biosynthesis, initiation (M00082)
* Fatty acid biosynthesis, elongation (M00083)
* beta-Oxidation (M00087)

[Related pathways]
* Citrate cycle (TCA cycle)
